A KEGG organism pathway
Organism: Xanthomonas hortorum (Prokaryotes > Bacteria > other Gammaproteobacteria > Xanthomonas)
Genes are placed on KEGG's reference pathway by orthology. The organism may not use every step.

Genes:
* XJ27_02855: single-stranded-DNA-specific exonuclease RecJ [K07462; EC 3.1.-.-]
* XJ27_01690: single-stranded DNA-binding protein [K03111]
* XJ27_04190: single-stranded DNA-binding protein [K03111]
* XJ27_15625: DNA replication/repair protein RecF [K03629]
* XJ27_08435: DNA repair protein RecO [K03584]
* XJ27_09660: recombination protein RecR [K06187]
* XJ27_02115: recombinase RecA [K03553]
* XJ27_14385: DNA polymerase I [K02335; EC 2.7.7.7]
* XJ27_21340: Holliday junction DNA helicase RuvA [K03550]
* XJ27_21355: Holliday junction DNA helicase RuvB [K03551; EC 5.6.2.4]
* XJ27_21335: crossover junction endodeoxyribonuclease RuvC [K01159; EC 3.1.21.10]
* XJ27_20435: ATP-dependent DNA helicase RecG [K03655; EC 5.6.2.4]
* XJ27_15350: exodeoxyribonuclease V subunit beta [K03582; EC 3.1.11.5]
* XJ27_15355: exodeoxyribonuclease V subunit gamma [K03583; EC 3.1.11.5]
* XJ27_15345: exodeoxyribonuclease V subunit alpha [K03581; EC 3.1.11.5]
* XJ27_07980: DNA polymerase III subunit alpha [K02337; EC 2.7.7.7]
* XJ27_15620: DNA polymerase III subunit beta [K02338; EC 2.7.7.7]
* XJ27_09670: DNA polymerase III subunit gamma/tau [K02343; EC 2.7.7.7]
* XJ27_07575: DNA polymerase III subunit delta [K02340; EC 2.7.7.7]
* XJ27_09565: DNA polymerase III subunit delta' [K02341; EC 2.7.7.7]
* XJ27_09825: DNA polymerase III subunit epsilon [K02342; EC 2.7.7.7]
* XJ27_11875: DNA polymerase III subunit chi [K02339; EC 2.7.7.7]
* XJ27_13145: primosomal protein N' [K04066; EC 5.6.2.4]

Name of this pathway: Homologous recombination - Xanthomonas hortorum
KEGG pathway xhr03440
Class: Genetic Information Processing > Replication and repair
